One subsystem of AGORA2 Escherichia coli KTE196, a genome-scale metabolic model of Escherichia coli KTE196, version 2.01: 29 reactions and 36 genes.

1. 4-amino-4-deoxychorismate synthase, EC 2.6.1.85
   chorismate + L-glutamine -> 4-amino-4-deoxychorismate + L-glutamate  (cytosol)
   Genes: 1181742.3.2657_22.peg or 1181742.3.4207_21.peg

2. 4-aminobenzoate synthase, EC 4.1.3.38
   4-amino-4-deoxychorismate -> 4-Aminobenzoate + H+ + Pyruvate  (cytosol)
   Genes: 1181742.3.1814.peg

3. dihydropteroate synthase, EC 2.5.1.15
   2-Amino-4-hydroxy-6-hydroxymethyl-7,8-dihydropteridine + 4-Aminobenzoate -> Dihydropteroate + H2O  (cytosol)
   Genes: (A153_RS02960 or WP_000259029.1 or WP_000764731.1) or WP_001612735.1

4. dihydrofolate synthase, EC 6.3.2.12
   ATP + Dihydropteroate + L-glutamate -> ADP + 7,8-Dihydrofolate + H+ + phosphate  (cytosol)
   Genes: 1181742.3.3184_11_19.peg

5. dihydrofolate reductase, EC 1.5.1.3
   7,8-Dihydrofolate + NADP+ <-> Folate + NADPH  (cytosol)
   Genes: A153_RS10635 or (A153_RS0122500 or WP_000624375.1 or A153_RS00660)

6. Dihydrofolate Reductase, EC 1.5.1.3
   7,8-Dihydrofolate + H+ + NADPH <-> NADP+ + 5,6,7,8-Tetrahydrofolate  (cytosol)
   Genes: 1181742.3.774_12.peg

7. 5-Formyltetrahydrofolate:L-glutamate N-formiminotransferase
   5-formyltetrahydrofolate(2-) + L-glutamate <-> H+ + N-Formyl-L-glutamate + 5,6,7,8-Tetrahydrofolate  (cytosol)
   Genes: A153_RS02460 or WP_001613940.1

8. TetrahydrofolateL-glutamate gamma-ligase (ADP-forming), EC 6.3.2.17
   ATP + L-glutamate + 5,6,7,8-Tetrahydrofolate -> ADP + H+ + phosphate + Tetrahydrofolyl-[Glu](2)  (cytosol)
   Genes: 1181742.3.3184_11_19.peg

9. Glutamate formiminotransferase (EC 2.1.2.5) @ Glutamate formyltransferase
   5-Formiminotetrahydrofolate + L-glutamate <-> N-Formimidoyl-L-glutamate + H+ + 5,6,7,8-Tetrahydrofolate  (cytosol)
   Genes: A153_RS02460 or WP_001613940.1

10. Glycine Cleavage System, EC 2.1.2.10
   Glycine + NAD+ + 5,6,7,8-Tetrahydrofolate -> CO2 + 5,10-Methylenetetrahydrofolate + NADH + Ammonium  (cytosol)
   Genes: WP_001612838.1 or (WP_001028618.1 or A153_RS06275)

11. methylenetetrahydrofolate reductase NADPH2, EC 1.5.1.20
   5-Methyltetrahydrofolate + NADP+ <-> 2 H+ + 5,10-Methylenetetrahydrofolate + NADPH  (cytosol)
   Genes: WP_000007523.1 or A153_RS21265

12. Methylenetetrahydrofolate Dehydrogenase (NADP), EC 1.5.1.5
   5,10-Methylenetetrahydrofolate + NADP+ <-> 5,10-Methenyltetrahydrofolate + NADPH  (cytosol)
   Genes: A153_RS16225 and A153_RS16225

13. aminomethyltransferase
   5-formyltetrahydrofolate(2-) + H+ <-> H2O + 5,10-Methenyltetrahydrofolate  (cytosol)
   Genes: WP_001028618.1 or A153_RS06275

14. Methenyltetrahydrofolate Cyclohydrolase, EC 3.5.4.9
   H2O + 5,10-Methenyltetrahydrofolate <-> 10-Formyltetrahydrofolate + H+  (cytosol)
   Genes: A153_RS16225 and A153_RS16225

15. Folylpolyglutamate Synthetase (10Fthf), EC 6.3.2.17
   10-Formyltetrahydrofolate + ATP + 4 L-glutamate -> 10-formyltetrahydrofolate-[Glu](5) + ADP + 3 H2O + H+ + phosphate  (cytosol)
   Genes: A153_RS07095 and A153_RS07095

16. formyltetrahydrofolate deformylase, EC 3.5.1.10
   10-Formyltetrahydrofolate + H2O -> Formate + H+ + 5,6,7,8-Tetrahydrofolate  (cytosol)
   Genes: WP_000555853.1 or A153_RS13025

17. rxn03005
   N2-Formyl-N1-(5-phospho-D-ribosyl)glycinamide + 2 H+ + 5,6,7,8-Tetrahydrofolate <-> N1-(5-Phospho-D-ribosyl)glycinamide + H2O + 5,10-Methenyltetrahydrofolate  (cytosol)
   Genes: A153_RS06275 or WP_001028618.1

18. dihydropteroate synthase, EC 2.5.1.15
   2-Amino-4-hydroxy-6-hydroxymethyl-7,8-dihydropteridine diphosphate + 4-Aminobenzoate -> Dihydropteroate + Diphosphate  (cytosol)
   Genes: 1181742.3.4050.peg or 1181742.3.4535.peg

19. alkaline phosphatase (Dihydroneopterin), EC 3.1.3.1
   7,8-dihydroneopterin 3-triphosphate(4-) + 3 H2O -> Dihydroneopterin + 2 H+ + 3 phosphate  (cytosol)
   Genes: A153_RS16975 or WP_001301493.1

20. dihydroneopterin aldolase, EC 4.1.2.25
   Dihydroneopterin -> 2-Amino-4-hydroxy-6-hydroxymethyl-7,8-dihydropteridine + glycolaldehyde  (cytosol)
   Genes: 1181742.3.3930_7.peg

21. 2-amino-4-hydroxy-6-hydroxymethyldihydropteridine diphosphokinase, EC 2.7.6.3
   2-Amino-4-hydroxy-6-hydroxymethyl-7,8-dihydropteridine + ATP -> 2-Amino-4-hydroxy-6-hydroxymethyl-7,8-dihydropteridine diphosphate + AMP + H+  (cytosol)
   Genes: 1181742.3.869.peg

22. Meso-diaminopimelate D-dehydrogenase, EC 1.4.1.16
   meso-2,6-Diaminoheptanedioate + H2O + NADP+ <-> H+ + L-2-Amino-6-oxopimelate + NADPH + Ammonium  (cytosol)
   Genes: 1181742.3.3677.peg

23. Dihydroneopterin triphosphate pyrophosphatase, EC 3.6.1.-
   7,8-dihydroneopterin 3-triphosphate(4-) + H2O -> Dihydroneopterin monophosphate + H+ + Diphosphate  (cytosol)

24. Dihydroneopterin monophosphate dephosphorylase, EC 3.6.1.-
   Dihydroneopterin monophosphate + H2O -> Dihydroneopterin + phosphate  (cytosol)

25. 5-Formethyltetrahydrofolate Cyclo-Ligase, EC 6.3.3.2
   5-formyltetrahydrofolate(2-) + ATP -> ADP + 5,10-Methenyltetrahydrofolate + phosphate  (cytosol)
   Genes: A153_RS04325 or WP_000192751.1

26. GTP 7, 8-8, 9-Dihydrolase, EC 3.5.4.16
   GTP + H2O -> Formamidopyrimidine nucleoside triphosphate  (cytosol)
   Genes: A153_RS07855 or (WP_001614142.1 or A153_RS00455)

27. Formamidopyrimidine Nucleoside Triphosphate 7, 8-8, 9-Dihydrolase, EC 3.5.4.16
   Formamidopyrimidine nucleoside triphosphate + H2O -> 2,5-Diaminopyrimidine nucleoside triphosphate + Formate + H+  (cytosol)
   Genes: A153_RS07855 or (A153_RS00455 or WP_001614142.1)

28. GTP 7, 8-8, 9-Dihydrolase, EC 3.5.4.16
   2,5-Diaminopyrimidine nucleoside triphosphate -> 2,5-Diamino-6-(5-triphosphoryl-3,4-trihydroxy-2-oxopentyl)- amino-4-oxopyrimidine  (cytosol)
   Genes: A153_RS07855 or (WP_001614142.1 or A153_RS00455)

29. 2-Amino-4-Hydroxy-6- (Erythro-1, 2, 3-Trihydroxypropyl) Dihydropteridine Triphosphate 7, 8-8, 9-Dihydrolase, EC 3.5.4.16
   7,8-dihydroneopterin 3-triphosphate(4-) + H2O -> 2,5-Diamino-6-(5-triphosphoryl-3,4-trihydroxy-2-oxopentyl)- amino-4-oxopyrimidine  (cytosol)
   Genes: A153_RS07855 or (WP_001614142.1 or A153_RS00455)

Genes: A153_RS02460, WP_001613940.1, 1181742.3.1814.peg, 1181742.3.2657_22.peg, 1181742.3.4207_21.peg, A153_RS16975, WP_001301493.1, 1181742.3.3677.peg, A153_RS10635, A153_RS0122500, WP_000624375.1, A153_RS00660, 1181742.3.774_12.peg, 1181742.3.3184_11_19.peg, 1181742.3.3930_7.peg, A153_RS02960, WP_000259029.1, WP_000764731.1, WP_001612735.1, 1181742.3.4050.peg, 1181742.3.4535.peg, WP_001028618.1, A153_RS06275, A153_RS07095, A153_RS04325, WP_000192751.1, WP_000555853.1, A153_RS13025, WP_001612838.1, 1181742.3.869.peg, WP_000007523.1, A153_RS21265, A153_RS16225, A153_RS07855, WP_001614142.1, A153_RS00455

Subsystem: Folate metabolism